Pathway: Pentose and glucuronate interconversions - Streptococcus suis ST3 (serotype 3)
KEGG pathway sst00040
Organism: Streptococcus suis ST3 (serotype 3) (Prokaryotes > Bacteria > Bacilli > Streptococcus)
Projected from a reference pathway through KEGG orthologs, so not all of it need apply to this organism.
Class: Metabolism > Carbohydrate metabolism

Reactions:
* UDP-glucose <=> UDP-glucuronate. UDP-glucose + H2O + 2 NAD+ <=> UDP-glucuronate + 2 NADH + 2 H+ (R00286, EC 1.1.1.22). Catalysed by UDPglucose 6-dehydrogenase: SSUST3_0748.
* beta-D-Glucuronoside => D-Glucuronate. H2O + beta-D-Glucuronoside <=> D-Glucuronate + Alcohol (R01478, EC 3.2.1.31). Catalysed by beta-glucuronidase: uidA (SSUST3_1183).
* D-Glucose 1-phosphate => UDP-glucose. UTP + D-Glucose 1-phosphate <=> Diphosphate + UDP-glucose (R00289, EC 2.7.7.9). Catalysed by UTP--glucose-1-phosphate uridylyltransferase: SSUST3_1888.
* D-Glucuronate <=> D-Fructuronate (R01482, EC 5.3.1.12). Catalysed by glucuronate isomerase: uxaC (SSUST3_1180).
* D-Mannonate <=> 2-Dehydro-3-deoxy-D-gluconate. D-Mannonate <=> 2-Dehydro-3-deoxy-D-gluconate + H2O (R05606, EC 4.2.1.8). Catalysed by mannonate dehydratase: uxuA (SSUST3_1179).
* D-Galacturonate <=> D-Tagaturonate (R01983, EC 5.3.1.12). Catalysed by glucuronate isomerase: uxaC.
* 3-Dehydro-L-gulonate 6-phosphate => L-Xylulose 5-phosphate. 3-Dehydro-L-gulonate 6-phosphate + H+ <=> L-Xylulose 5-phosphate + CO2 (R07125, EC 4.1.1.85). Catalysed by 3-dehydro-L-gulonate-6-phosphate decarboxylase: SSUST3_1904.
* D-Ribulose 5-phosphate <=> D-Xylulose 5-phosphate (R01529, EC 5.1.3.1). Catalysed by ribulose-phosphate 3-epimerase: SSUST3_1851.
* L-Ribulose 5-phosphate <=> L-Xylulose 5-phosphate (R03244, EC 5.1.3.22). Catalysed by L-ribulose-5-phosphate 3-epimerase: SSUST3_1903.
* L-Ribulose 5-phosphate <=> D-Xylulose 5-phosphate (R05850, EC 5.1.3.4). Catalysed by L-ribulose-5-phosphate 4-epimerase: SSUST3_1902.
